A KEGG organism pathway
Organism: Photorhabdus asymbiotica (Prokaryotes > Bacteria > Enterobacteria > Photorhabdus)
Projected from a reference pathway through KEGG orthologs, so not all of it need apply to this organism.

Reaction sequence 1
Step 1: D-Fructose 6-phosphate => D-Glucosamine 6-phosphate. L-Glutamine + D-Fructose 6-phosphate <=> L-Glutamate + D-Glucosamine 6-phosphate (R00768, EC 2.6.1.16). Catalysed by glutamine---fructose-6-phosphate transaminase (isomerizing): glmS (PAU_00033).
Step 2: D-Glucosamine 6-phosphate => alpha-D-Glucosamine 1-phosphate. alpha-D-Glucosamine 1-phosphate <=> D-Glucosamine 6-phosphate (R02060, EC 5.4.2.10). Catalysed by phosphoglucosamine mutase: glmM (PAU_04033).
Step 3: alpha-D-Glucosamine 1-phosphate => N-Acetyl-alpha-D-glucosamine 1-phosphate. Acetyl-CoA + alpha-D-Glucosamine 1-phosphate <=> CoA + N-Acetyl-alpha-D-glucosamine 1-phosphate (R05332, EC 2.3.1.157). Catalysed by bifunctional UDP-N-acetylglucosamine pyrophosphorylase / glucosamine-1-phosphate N-acetyltransferase: glmU (PAU_00034).
Step 4: N-Acetyl-alpha-D-glucosamine 1-phosphate => UDP-N-acetyl-alpha-D-glucosamine. UTP + N-Acetyl-alpha-D-glucosamine 1-phosphate <=> Diphosphate + UDP-N-acetyl-alpha-D-glucosamine (R00416, EC 2.7.7.23). Catalysed by bifunctional UDP-N-acetylglucosamine pyrophosphorylase / glucosamine-1-phosphate N-acetyltransferase: glmU.
Step 5: UDP-N-acetyl-alpha-D-glucosamine => UDP-N-acetyl-3-(1-carboxyvinyl)-D-glucosamine. Phosphoenolpyruvate + UDP-N-acetyl-alpha-D-glucosamine <=> UDP-N-acetyl-3-(1-carboxyvinyl)-D-glucosamine + Orthophosphate (R00660, EC 2.5.1.7). Catalysed by UDP-N-acetylglucosamine 1-carboxyvinyltransferase: murA (PAU_00633), murA (PAU_03665).
Step 6: UDP-N-acetyl-3-(1-carboxyvinyl)-D-glucosamine => UDP-N-acetylmuramate. UDP-N-acetylmuramate + NAD+ <=> UDP-N-acetyl-3-(1-carboxyvinyl)-D-glucosamine + NADH + H+ (R03191, EC 1.3.1.98). Catalysed by UDP-N-acetylmuramate dehydrogenase: murB (PAU_04225). Alternatively: UDP-N-acetylmuramate + NADP+ <=> UDP-N-acetyl-3-(1-carboxyvinyl)-D-glucosamine + NADPH + H+ (R03192, EC 1.3.1.98). Catalysed by UDP-N-acetylmuramate dehydrogenase: murB.

Reaction sequence 2
Step 1: Sedoheptulose 7-phosphate <=> D-glycero-beta-D-manno-Heptose 7-phosphate (R05645, EC 5.3.1.28). Catalysed by D-sedoheptulose 7-phosphate isomerase: PAU_03260.
Step 2: D-glycero-beta-D-manno-Heptose 7-phosphate => D-glycero-beta-D-manno-Heptose 1,7-bisphosphate. ATP + D-glycero-beta-D-manno-Heptose 7-phosphate <=> ADP + D-glycero-beta-D-manno-Heptose 1,7-bisphosphate (R05646, EC 2.7.1.167). Catalysed by D-beta-D-heptose 7-phosphate kinase / D-beta-D-heptose 1-phosphate adenosyltransferase: hldE (PAU_03547).
Step 3: D-glycero-beta-D-manno-Heptose 1,7-bisphosphate => D-glycero-beta-D-manno-Heptose 1-phosphate. D-glycero-beta-D-manno-Heptose 1,7-bisphosphate + H2O <=> D-glycero-beta-D-manno-Heptose 1-phosphate + Orthophosphate (R05647, EC 3.1.3.82). Catalysed by D-glycero-D-manno-heptose 1,7-bisphosphate phosphatase: gmhB (PAU_00670).
Step 4: D-glycero-beta-D-manno-Heptose 1-phosphate => ADP-D-glycero-beta-D-manno-heptose. ATP + D-glycero-beta-D-manno-Heptose 1-phosphate <=> Diphosphate + ADP-D-glycero-beta-D-manno-heptose (R05644, EC 2.7.7.70). Catalysed by D-beta-D-heptose 7-phosphate kinase / D-beta-D-heptose 1-phosphate adenosyltransferase: hldE.
Step 5: ADP-D-glycero-beta-D-manno-heptose <=> ADP-L-glycero-beta-D-manno-heptose (R05176, EC 5.1.3.20). Catalysed by ADP-L-glycero-D-manno-heptose 6-epimerase: hldD (PAU_04353).

Reaction sequence 3
Step 1: UDP-N-acetyl-alpha-D-glucosamine => UDP-N-acetyl-2-amino-2-deoxy-D-glucuronate. UDP-N-acetyl-alpha-D-glucosamine + 2 NAD+ + H2O <=> UDP-N-acetyl-2-amino-2-deoxy-D-glucuronate + 2 NADH + 2 H+ (R00421, EC 1.1.1.136). Catalysed by UDP-N-acetyl-D-glucosamine/UDP-N-acetyl-D-galactosamine dehydrogenase: gna (PAU_04337); UDP-N-acetyl-D-glucosamine dehydrogenase: udg (PAU_04311).
Step 2: UDP-N-acetyl-2-amino-2-deoxy-D-glucuronate => UDP-2-acetamido-2-deoxy-alpha-D-ribo-hex-3-uluronate. UDP-N-acetyl-2-amino-2-deoxy-D-glucuronate + NAD+ <=> UDP-2-acetamido-2-deoxy-alpha-D-ribo-hex-3-uluronate + NADH + H+ (R10140, EC 1.1.1.335). Catalysed by UDP-N-acetyl-2-amino-2-deoxyglucuronate dehydrogenase: wblB (PAU_04312).
Step 3: UDP-2-acetamido-2-deoxy-alpha-D-ribo-hex-3-uluronate => UDP-2-acetamido-3-amino-2,3-dideoxy-alpha-D-glucuronate. UDP-2-acetamido-2-deoxy-alpha-D-ribo-hex-3-uluronate + L-Glutamate <=> UDP-2-acetamido-3-amino-2,3-dideoxy-alpha-D-glucuronate + 2-Oxoglutarate (R10141, EC 2.6.1.98). Catalysed by UDP-2-acetamido-2-deoxy-ribo-hexuluronate aminotransferase: wblD (PAU_04314).
Step 4: UDP-2-acetamido-3-amino-2,3-dideoxy-alpha-D-glucuronate => UDP-2,3-diacetamido-2,3-dideoxy-alpha-D-glucuronate. Acetyl-CoA + UDP-2-acetamido-3-amino-2,3-dideoxy-alpha-D-glucuronate <=> CoA + UDP-2,3-diacetamido-2,3-dideoxy-alpha-D-glucuronate (R10100, EC 2.3.1.201). Catalysed by UDP-2-acetamido-3-amino-2,3-dideoxy-glucuronate N-acetyltransferase: wblC (PAU_04313).
Step 5: UDP-2,3-diacetamido-2,3-dideoxy-alpha-D-glucuronate <=> UDP-2,3-diacetamido-2,3-dideoxy-alpha-D-mannuronate (R09600, EC 5.1.3.23). Catalysed by UDP-GlcNAc3NAcA epimerase: wblH (PAU_04319).

Reaction sequence 4
Step 1: D-Ribulose 5-phosphate => D-Arabinose 5-phosphate. D-Arabinose 5-phosphate <=> D-Ribulose 5-phosphate (R01530, EC 5.3.1.13). Catalysed by arabinose-5-phosphate isomerase: kdsD (PAU_03674).
Step 2: D-Arabinose 5-phosphate => 3-Deoxy-D-manno-octulosonate 8-phosphate. 3-Deoxy-D-manno-octulosonate 8-phosphate + Orthophosphate <=> Phosphoenolpyruvate + D-Arabinose 5-phosphate + H2O (R03254, EC 2.5.1.55). Catalysed by 2-dehydro-3-deoxyphosphooctonate aldolase (KDO 8-P synthase): kdsA (PAU_02522).
Step 3: 3-Deoxy-D-manno-octulosonate 8-phosphate => 3-Deoxy-D-manno-octulosonate. 3-Deoxy-D-manno-octulosonate 8-phosphate + H2O <=> 3-Deoxy-D-manno-octulosonate + Orthophosphate (R03350, EC 3.1.3.45). Catalysed by 3-deoxy-D-manno-octulosonate 8-phosphate phosphatase (KDO 8-P phosphatase): kdsC (PAU_03675).
Step 4: 3-Deoxy-D-manno-octulosonate => CMP-3-deoxy-D-manno-octulosonate. CTP + 3-Deoxy-D-manno-octulosonate <=> Diphosphate + CMP-3-deoxy-D-manno-octulosonate (R03351, EC 2.7.7.38). Catalysed by 3-deoxy-manno-octulosonate cytidylyltransferase (CMP-KDO synthetase): kdsB (PAU_02816).

Reaction sequence 5
Step 1: UDP-glucose => UDP-glucuronate. UDP-glucose + H2O + 2 NAD+ <=> UDP-glucuronate + 2 NADH + 2 H+ (R00286, EC 1.1.1.22). Catalysed by UDPglucose 6-dehydrogenase: ugd (PAU_02026).
Step 2: UDP-glucuronate => UDP-L-Ara4O. UDP-glucuronate + NAD+ <=> UDP-L-Ara4O + CO2 + NADH + H+ (R07658, EC 1.1.1.305). Catalysed by UDP-4-amino-4-deoxy-L-arabinose formyltransferase / UDP-glucuronic acid dehydrogenase (UDP-4-keto-hexauronic acid decarboxylating): arnA (PAU_01877).
Step 3: UDP-L-Ara4O => UDP-L-Ara4N. UDP-L-Ara4O + L-Glutamate <=> UDP-L-Ara4N + 2-Oxoglutarate (R07659, EC 2.6.1.87). Catalysed by UDP-4-amino-4-deoxy-L-arabinose-oxoglutarate aminotransferase: arnB (PAU_01875).
Step 4: UDP-L-Ara4N => UDP-L-Ara4FN. 10-Formyltetrahydrofolate + UDP-L-Ara4N <=> Tetrahydrofolate + UDP-L-Ara4FN (R07660, EC 2.1.2.13). Catalysed by UDP-4-amino-4-deoxy-L-arabinose formyltransferase / UDP-glucuronic acid dehydrogenase (UDP-4-keto-hexauronic acid decarboxylating): arnA.
Step 5: UDP-L-Ara4FN => Undecaprenyl phosphate alpha-L-Ara4FN. UDP-L-Ara4FN + di-trans,poly-cis-Undecaprenyl phosphate <=> Undecaprenyl phosphate alpha-L-Ara4FN + UDP (R07661, EC 2.4.2.53). Catalysed by undecaprenyl-phosphate 4-deoxy-4-formamido-L-arabinose transferase: arnC (PAU_01876).
Step 6: Undecaprenyl phosphate alpha-L-Ara4FN => Undecaprenyl phosphate alpha-L-Ara4N. Undecaprenyl phosphate alpha-L-Ara4FN + H2O <=> Undecaprenyl phosphate alpha-L-Ara4N + Formate (R07662, EC 3.5.1.-). Catalysed by undecaprenyl phosphate-alpha-L-ara4FN deformylase: PAU_01878.

Reaction sequence 6
Step 1: UDP-N-acetyl-alpha-D-glucosamine => UDP-N-acetyl-2-amino-2-deoxy-D-glucuronate. Reaction R00421 (gna, udg), as in step 1 of reaction sequence 3.
Step 2: UDP-N-acetyl-2-amino-2-deoxy-D-glucuronate <=> UDP-N-acetyl-D-galactosaminuronic acid (R08706, EC 5.1.3.45). Catalysed by UDP-N-acetylglucosamine/UDP-N-acetyl-alpha-D-glucosaminouronate 4-epimerase: wbpP (PAU_04338).
Step 3: From the substrate of step 1: UDP-N-acetyl-alpha-D-glucosamine <=> UDP-N-acetyl-D-galactosamine (R00418, EC 5.1.3.7). Catalysed by UDP-N-acetylglucosamine/UDP-N-acetyl-alpha-D-glucosaminouronate 4-epimerase: wbpP.
Step 4: UDP-N-acetyl-D-galactosamine => UDP-N-acetyl-D-galactosaminuronic acid. UDP-N-acetyl-D-galactosamine + 2 NAD+ + H2O <=> UDP-N-acetyl-D-galactosaminuronic acid + 2 NADH + 2 H+ (R06894, EC 1.1.1.-). Catalysed by UDP-N-acetyl-D-glucosamine/UDP-N-acetyl-D-galactosamine dehydrogenase: gna.

Reaction sequence 7
Step 1: D-Glucose 1-phosphate => dTDP-glucose. dTTP + D-Glucose 1-phosphate <=> Diphosphate + dTDP-glucose (R02328, EC 2.7.7.24). Catalysed by glucose-1-phosphate thymidylyltransferase: rffH (PAU_04137), wblO (PAU_04326).
Step 2: dTDP-glucose => dTDP-4-oxo-6-deoxy-D-glucose. dTDP-glucose <=> dTDP-4-oxo-6-deoxy-D-glucose + H2O (R06513, EC 4.2.1.46). Catalysed by dTDP-glucose 4,6-dehydratase: rffG (PAU_04138).
Step 3: dTDP-4-oxo-6-deoxy-D-glucose => dTDP-4-amino-4,6-dideoxy-D-galactose. dTDP-4-amino-4,6-dideoxy-D-galactose + 2-Oxoglutarate <=> dTDP-4-oxo-6-deoxy-D-glucose + L-Glutamate (R04438, EC 2.6.1.59). Catalysed by dTDP-4-amino-4,6-dideoxygalactose transaminase: wecE (PAU_04135).
Step 4: dTDP-4-amino-4,6-dideoxy-D-galactose => dTDP-4-acetamido-4,6-dideoxy-alpha-D-galactose. Acetyl-CoA + dTDP-4-amino-4,6-dideoxy-D-galactose <=> CoA + dTDP-4-acetamido-4,6-dideoxy-alpha-D-galactose (R10142, EC 2.3.1.210). Catalysed by dTDP-4-amino-4,6-dideoxy-D-galactose acyltransferase: PAU_04136.

Reaction sequence 8
Step 1: alpha-D-Glucose => alpha-D-Glucose 6-phosphate. ATP + alpha-D-Glucose <=> ADP + alpha-D-Glucose 6-phosphate (R01786, EC 2.7.1.2). Catalysed by glucokinase: glk (PAU_01412).
Step 2: alpha-D-Glucose 6-phosphate => D-Glucose 1-phosphate. D-Glucose 1-phosphate <=> alpha-D-Glucose 6-phosphate (R00959, EC 5.4.2.2). Catalysed by phosphoglucomutase: pgm (PAU_02994).
Step 3: D-Glucose 1-phosphate => UDP-glucose. UTP + D-Glucose 1-phosphate <=> Diphosphate + UDP-glucose (R00289, EC 2.7.7.9). Catalysed by UTP--glucose-1-phosphate uridylyltransferase: galU (PAU_02025).

Reaction sequence 9
Step 1: UDP-N-acetyl-alpha-D-glucosamine => UDP-2-acetamido-4-dehydro-2,6-dideoxyglucose. UDP-N-acetyl-alpha-D-glucosamine <=> UDP-2-acetamido-4-dehydro-2,6-dideoxyglucose + H2O (R10266, EC 4.2.1.135). Catalysed by UDP-N-acetylglucosamine 4,6-dehydratase: wblM (PAU_04323), wbgZ (PAU_04342).
Step 2: UDP-2-acetamido-4-dehydro-2,6-dideoxyglucose => UDP-2-acetamido-2,6-dideoxy-alpha-D-glucose. UDP-2-acetamido-4-dehydro-2,6-dideoxyglucose + NADPH + H+ <=> UDP-2-acetamido-2,6-dideoxy-alpha-D-glucose + NADP+ (R12556, EC 1.1.1.426). Catalysed by UDP-N-acetyl-alpha-D-quinovosamine dehydrogenase: wbfT (PAU_04340). Alternatively: UDP-2-acetamido-4-dehydro-2,6-dideoxyglucose + NADH + H+ <=> UDP-2-acetamido-2,6-dideoxy-alpha-D-glucose + NAD+ (R12760, EC 1.1.1.426). Catalysed by UDP-N-acetyl-alpha-D-quinovosamine dehydrogenase: wbfT.

Reaction sequence 10
Step 1: alpha-D-Galactose => alpha-D-Galactose 1-phosphate. ATP + alpha-D-Galactose <=> ADP + alpha-D-Galactose 1-phosphate (R01092, EC 2.7.1.6). Catalysed by galactokinase: galK (PAU_00541).
Step 2: alpha-D-Galactose 1-phosphate => UDP-alpha-D-galactose. UDP-glucose + alpha-D-Galactose 1-phosphate <=> D-Glucose 1-phosphate + UDP-alpha-D-galactose (R00955, EC 2.7.7.12). Catalysed by UDPglucose--hexose-1-phosphate uridylyltransferase: galT (PAU_00540).

Reaction sequence 11
Step 1: UDP-N-acetyl-alpha-D-glucosamine <=> UDP-N-acetyl-D-mannosamine (R00420, EC 5.1.3.14). Catalysed by UDP-N-acetylglucosamine 2-epimerase (non-hydrolysing): wecB (PAU_04140).
Step 2: UDP-N-acetyl-D-mannosamine => UDP-N-acetyl-D-mannosaminouronate. UDP-N-acetyl-D-mannosamine + 2 NAD+ + H2O <=> UDP-N-acetyl-D-mannosaminouronate + 2 NADH + 2 H+ (R03317, EC 1.1.1.336). Catalysed by UDP-N-acetyl-D-mannosaminuronic acid dehydrogenase: wecC (PAU_04139).

Reaction sequence 12 (genes listed for only part of it)
Step 1: Sedoheptulose 7-phosphate <=> D-glycero-alpha-D-manno-Heptose 7-phosphate (R09769, EC 5.3.1.28). Catalysed by D-sedoheptulose 7-phosphate isomerase: PAU_03260.
Step 2: D-glycero-alpha-D-manno-Heptose 7-phosphate => D-glycero-alpha-D-manno-Heptose 1,7-bisphosphate. Reaction R09770. No gene is listed for this step.
Step 3: D-glycero-alpha-D-manno-Heptose 1,7-bisphosphate => D-glycero-alpha-D-manno-Heptose 1-phosphate. D-glycero-alpha-D-manno-Heptose 1,7-bisphosphate + H2O <=> D-glycero-alpha-D-manno-Heptose 1-phosphate + Orthophosphate (R09771, EC 3.1.3.83). Catalysed by D-glycero-D-manno-heptose 1,7-bisphosphate phosphatase: gmhB.
Step 4: D-glycero-alpha-D-manno-Heptose 1-phosphate => GDP-D-glycero-alpha-D-manno-heptose. Reaction R09772. No gene is listed for this step.

Further reactions
- D-Fructose 6-phosphate <=> D-Mannose 6-phosphate. D-Mannose 6-phosphate <=> D-Fructose 6-phosphate (R00772, EC 5.3.1.8). Catalysed by mannose-6-phosphate isomerase: manA (PAU_02157).
- GDP-4-dehydro-6-deoxy-D-mannose => GDP-4-amino-4,6-dideoxy-alpha-D-mannose. GDP-4-amino-4,6-dideoxy-alpha-D-mannose + 2-Oxoglutarate <=> GDP-4-dehydro-6-deoxy-D-mannose + L-Glutamate (R10460, EC 2.6.1.102). Catalysed by perosamine synthetase: PAU_02392.
- dTDP-4-oxo-6-deoxy-D-glucose => dTDP-4-amino-4,6-dideoxy-D-glucose. dTDP-4-amino-4,6-dideoxy-D-glucose + 2-Oxoglutarate <=> dTDP-4-oxo-6-deoxy-D-glucose + L-Glutamate (R02773, EC 2.6.1.33). Catalysed by dTDP-4-amino-4,6-dideoxy-D-glucose transaminase: vioA (PAU_04327).
- 1,6-Anhydro-N-acetyl-beta-muramate => N-Acetylmuramic acid 6-phosphate. ATP + 1,6-Anhydro-N-acetyl-beta-muramate + H2O <=> ADP + N-Acetylmuramic acid 6-phosphate (R12755, EC 2.7.1.170). Catalysed by anhydro-N-acetylmuramic acid kinase: anmK (PAU_01936).
- UDP-glucuronate <=> UDP-D-galacturonate (R01385, EC 5.1.3.6). Catalysed by UDP-glucuronate 4-epimerase: wbnF (PAU_02027).
- UDP-glucose <=> UDP-alpha-D-galactose (R00291, EC 5.1.3.2). Catalysed by UDP-glucose 4-epimerase: galE (PAU_04343).
- alpha-D-Glucose 6-phosphate <=> D-Fructose 6-phosphate (R13199, EC 5.3.1.9). Catalysed by glucose-6-phosphate isomerase: pgi (PAU_03932).
- D-Fructose => D-Fructose 6-phosphate. ATP + D-Fructose <=> ADP + D-Fructose 6-phosphate (R00760, EC 2.7.1.4). Catalysed by fructokinase: scrK (PAU_01258).

Name of this pathway: Biosynthesis of nucleotide sugars - Photorhabdus asymbiotica
KEGG pathway pay01250
Class: Pathway map

Modules complete in this genome
- CMP-KDO biosynthesis, ribulose-5P => CMP-KDO (M00063)
- ADP-LDmanHep biosynthesis, sedoheptulose-7P => ADP-LDmanHep (M00064)
- UDP-Glc biosynthesis, Glc => UDP-Glc (M00549)
- Und-P-alpha-L-Ara4N biosynthesis, UDP-Glc => UDP-L-Ara4FN => Und-P-alpha-L-Ara4N (M00761)
- UDP-Gal biosynthesis, Gal => UDP-Gal (M00554)
- UDP-GlcNAc biosynthesis, prokaryotes, Fru-6P => UDP-GlcNAc (M00909)
- UDP-MurNAc biosynthesis, Fru-6P => UDP-MurNAc (M00995)
- UDP-GalNAcA biosynthesis, UDP-GlcNAc => UDP-GalNAcA (M01036)
- UDP-GlcA/GalA biosynthesis, UDP-Glc => UDP-GlcA => UDP-GalA (M00999)
- UDP-ManNAc3NAcA biosynthesis, UDP-GlcNAc => UDP-ManNAc3NAcA (M01035)
- UDP-QuiNAc biosynthesis, UDP-GlcNAc => UDP-QuiNAc (M01009)
- UDP-ManNAcA biosynthesis, UDP-GlcNAc => UDP-ManNAcA (M01014)
- dTDP-D-Fuc4NAc biosynthesis, Glc-1P => dTDP-D-Fuc4NAc (M01025)
